Metabolic pathways - Blautia pseudococcoides (part 1 of 6)
KEGG pathway byl01100
Organism: Blautia pseudococcoides (Prokaryotes > Bacteria > Clostridia > Blautia)
Genes are placed on KEGG's reference pathway by orthology. The organism may not use every step.
Class: Pathway map

Fatty acid biosynthesis, elongation (module M00083, complete in this genome):
Step 1: Acetyl-[acyl-carrier protein] + Malonyl-[acyl-carrier protein] <=> Acetoacetyl-[acp]. Acetyl-[acyl-carrier protein] + Malonyl-[acyl-carrier protein] <=> Acetoacetyl-[acp] + CO2 + Acyl-carrier protein (R04355, EC 2.3.1.179). Catalysed by 3-oxoacyl-[acyl-carrier-protein] synthase II: A4V09_03525.
Step 2: Acetoacetyl-[acp] <=> (3R)-3-Hydroxybutanoyl-[acyl-carrier protein]. (3R)-3-Hydroxybutanoyl-[acyl-carrier protein] + NADP+ <=> Acetoacetyl-[acp] + NADPH + H+ (R04533, EC 1.1.1.100). Catalysed by 3-oxoacyl-[acyl-carrier protein] reductase: A4V09_03520.
Step 3: (3R)-3-Hydroxybutanoyl-[acyl-carrier protein] <=> But-2-enoyl-[acyl-carrier protein]. (3R)-3-Hydroxybutanoyl-[acyl-carrier protein] <=> But-2-enoyl-[acyl-carrier protein] + H2O (R04428, EC 4.2.1.59). Catalysed by 3-hydroxyacyl-[acyl-carrier-protein] dehydratase: A4V09_03535.
Step 4: But-2-enoyl-[acyl-carrier protein] <=> Butyryl-[acp]. Butyryl-[acp] + NAD+ <=> But-2-enoyl-[acyl-carrier protein] + NADH + H+ (R04429, EC 1.3.1.9). Catalysed by enoyl-[acyl-carrier protein] reductase / trans-2-enoyl-CoA reductase (NAD+): A4V09_11595.
Step 5: Butyryl-[acp] + Malonyl-[acyl-carrier protein] <=> 3-Oxohexanoyl-[acp]. Butyryl-[acp] + Malonyl-[acyl-carrier protein] <=> 3-Oxohexanoyl-[acp] + CO2 + Acyl-carrier protein (R04952, EC 2.3.1.179). Catalysed by 3-oxoacyl-[acyl-carrier-protein] synthase II: A4V09_03525.
Step 6: 3-Oxohexanoyl-[acp] <=> (3R)-3-Hydroxyhexanoyl-[acyl-carrier protein]. (3R)-3-Hydroxyhexanoyl-[acyl-carrier protein] + NADP+ <=> 3-Oxohexanoyl-[acp] + NADPH + H+ (R04953, EC 1.1.1.100). Catalysed by 3-oxoacyl-[acyl-carrier protein] reductase: A4V09_03520.
Step 7: (3R)-3-Hydroxyhexanoyl-[acyl-carrier protein] <=> trans-Hex-2-enoyl-[acp]. (3R)-3-Hydroxyhexanoyl-[acyl-carrier protein] <=> trans-Hex-2-enoyl-[acp] + H2O (R04954, EC 4.2.1.59). Catalysed by 3-hydroxyacyl-[acyl-carrier-protein] dehydratase: A4V09_03535.
Step 8: trans-Hex-2-enoyl-[acp] <=> Hexanoyl-[acp]. Hexanoyl-[acp] + NAD+ <=> trans-Hex-2-enoyl-[acp] + NADH + H+ (R04955, EC 1.3.1.9). Catalysed by enoyl-[acyl-carrier protein] reductase / trans-2-enoyl-CoA reductase (NAD+): A4V09_11595.
Step 9: Hexanoyl-[acp] + Malonyl-[acyl-carrier protein] <=> 3-Oxooctanoyl-[acp]. Hexanoyl-[acp] + Malonyl-[acyl-carrier protein] <=> 3-Oxooctanoyl-[acp] + CO2 + Acyl-carrier protein (R04957, EC 2.3.1.179). Catalysed by 3-oxoacyl-[acyl-carrier-protein] synthase II: A4V09_03525.
Step 10: 3-Oxooctanoyl-[acp] <=> (3R)-3-Hydroxyoctanoyl-[acyl-carrier protein]. (3R)-3-Hydroxyoctanoyl-[acyl-carrier protein] + NADP+ <=> 3-Oxooctanoyl-[acp] + NADPH + H+ (R04536, EC 1.1.1.100). Catalysed by 3-oxoacyl-[acyl-carrier protein] reductase: A4V09_03520.
Step 11: (3R)-3-Hydroxyoctanoyl-[acyl-carrier protein] <=> trans-Oct-2-enoyl-[acp]. (3R)-3-Hydroxyoctanoyl-[acyl-carrier protein] <=> trans-Oct-2-enoyl-[acp] + H2O (R04537, EC 4.2.1.59). Catalysed by 3-hydroxyacyl-[acyl-carrier-protein] dehydratase: A4V09_03535.
Step 12: trans-Oct-2-enoyl-[acp] <=> Octanoyl-[acp]. Octanoyl-[acp] + NAD+ <=> trans-Oct-2-enoyl-[acp] + NADH + H+ (R04958, EC 1.3.1.9). Catalysed by enoyl-[acyl-carrier protein] reductase / trans-2-enoyl-CoA reductase (NAD+): A4V09_11595.
Step 13: Octanoyl-[acp] + Malonyl-[acyl-carrier protein] <=> 3-Oxodecanoyl-[acp]. Octanoyl-[acp] + Malonyl-[acyl-carrier protein] <=> 3-Oxodecanoyl-[acp] + CO2 + Acyl-carrier protein (R04960, EC 2.3.1.179). Catalysed by 3-oxoacyl-[acyl-carrier-protein] synthase II: A4V09_03525.
Step 14: 3-Oxodecanoyl-[acp] <=> (3R)-3-Hydroxydecanoyl-[acyl-carrier protein]. (3R)-3-Hydroxydecanoyl-[acyl-carrier protein] + NADP+ <=> 3-Oxodecanoyl-[acp] + NADPH (R04534, EC 1.1.1.100). Catalysed by 3-oxoacyl-[acyl-carrier protein] reductase: A4V09_03520.
Step 15: (3R)-3-Hydroxydecanoyl-[acyl-carrier protein] <=> trans-Dec-2-enoyl-[acp]. (3R)-3-Hydroxydecanoyl-[acyl-carrier protein] <=> trans-Dec-2-enoyl-[acp] + H2O (R04535, EC 4.2.1.59). Catalysed by 3-hydroxyacyl-[acyl-carrier-protein] dehydratase: A4V09_03535.
Step 16: trans-Dec-2-enoyl-[acp] <=> Decanoyl-[acp]. Decanoyl-[acp] + NAD+ <=> trans-Dec-2-enoyl-[acp] + NADH + H+ (R04961, EC 1.3.1.9). Catalysed by enoyl-[acyl-carrier protein] reductase / trans-2-enoyl-CoA reductase (NAD+): A4V09_11595.
Step 17: Decanoyl-[acp] + Malonyl-[acyl-carrier protein] <=> 3-Oxododecanoyl-[acp]. Decanoyl-[acp] + Malonyl-[acyl-carrier protein] <=> 3-Oxododecanoyl-[acp] + CO2 + Acyl-carrier protein (R04963, EC 2.3.1.179). Catalysed by 3-oxoacyl-[acyl-carrier-protein] synthase II: A4V09_03525.
Step 18: 3-Oxododecanoyl-[acp] <=> (3R)-3-Hydroxydodecanoyl-[acyl-carrier protein]. (3R)-3-Hydroxydodecanoyl-[acyl-carrier protein] + NADP+ <=> 3-Oxododecanoyl-[acp] + NADPH + H+ (R04964, EC 1.1.1.100). Catalysed by 3-oxoacyl-[acyl-carrier protein] reductase: A4V09_03520.
Step 19: (3R)-3-Hydroxydodecanoyl-[acyl-carrier protein] <=> trans-Dodec-2-enoyl-[acp]. (3R)-3-Hydroxydodecanoyl-[acyl-carrier protein] <=> trans-Dodec-2-enoyl-[acp] + H2O (R04965, EC 4.2.1.59). Catalysed by 3-hydroxyacyl-[acyl-carrier-protein] dehydratase: A4V09_03535.
Step 20: trans-Dodec-2-enoyl-[acp] <=> Dodecanoyl-[acyl-carrier protein]. Dodecanoyl-[acyl-carrier protein] + NAD+ <=> trans-Dodec-2-enoyl-[acp] + NADH + H+ (R04724, EC 1.3.1.9). Catalysed by enoyl-[acyl-carrier protein] reductase / trans-2-enoyl-CoA reductase (NAD+): A4V09_11595.
Step 21: Dodecanoyl-[acyl-carrier protein] + Malonyl-[acyl-carrier protein] <=> 3-Oxotetradecanoyl-[acp]. Dodecanoyl-[acyl-carrier protein] + Malonyl-[acyl-carrier protein] <=> 3-Oxotetradecanoyl-[acp] + CO2 + Acyl-carrier protein (R04726, EC 2.3.1.179). Catalysed by 3-oxoacyl-[acyl-carrier-protein] synthase II: A4V09_03525.
Step 22: 3-Oxotetradecanoyl-[acp] <=> (3R)-3-Hydroxytetradecanoyl-[acyl-carrier protein]. (3R)-3-Hydroxytetradecanoyl-[acyl-carrier protein] + NADP+ <=> 3-Oxotetradecanoyl-[acp] + NADPH + H+ (R04566, EC 1.1.1.100). Catalysed by 3-oxoacyl-[acyl-carrier protein] reductase: A4V09_03520.
Step 23: (3R)-3-Hydroxytetradecanoyl-[acyl-carrier protein] <=> trans-Tetradec-2-enoyl-[acp]. (3R)-3-Hydroxytetradecanoyl-[acyl-carrier protein] <=> trans-Tetradec-2-enoyl-[acp] + H2O (R04568, EC 4.2.1.59). Catalysed by 3-hydroxyacyl-[acyl-carrier-protein] dehydratase: A4V09_03535.
Step 24: trans-Tetradec-2-enoyl-[acp] <=> Tetradecanoyl-[acp]. Tetradecanoyl-[acp] + NAD+ <=> trans-Tetradec-2-enoyl-[acp] + NADH + H+ (R04966, EC 1.3.1.9). Catalysed by enoyl-[acyl-carrier protein] reductase / trans-2-enoyl-CoA reductase (NAD+): A4V09_11595.
Step 25: Tetradecanoyl-[acp] + Malonyl-[acyl-carrier protein] <=> 3-Oxohexadecanoyl-[acp]. Tetradecanoyl-[acp] + Malonyl-[acyl-carrier protein] <=> 3-Oxohexadecanoyl-[acp] + CO2 + Acyl-carrier protein (R04968, EC 2.3.1.179). Catalysed by 3-oxoacyl-[acyl-carrier-protein] synthase II: A4V09_03525.
Step 26: 3-Oxohexadecanoyl-[acp] <=> (3R)-3-Hydroxypalmitoyl-[acyl-carrier protein]. (3R)-3-Hydroxypalmitoyl-[acyl-carrier protein] + NADP+ <=> 3-Oxohexadecanoyl-[acp] + NADPH + H+ (R04543, EC 1.1.1.100). Catalysed by 3-oxoacyl-[acyl-carrier protein] reductase: A4V09_03520.
Step 27: (3R)-3-Hydroxypalmitoyl-[acyl-carrier protein] <=> trans-Hexadec-2-enoyl-[acp]. (3R)-3-Hydroxypalmitoyl-[acyl-carrier protein] <=> trans-Hexadec-2-enoyl-[acp] + H2O (R04544, EC 4.2.1.59). Catalysed by 3-hydroxyacyl-[acyl-carrier-protein] dehydratase: A4V09_03535.
Step 28: trans-Hexadec-2-enoyl-[acp] <=> Hexadecanoyl-[acp]. Hexadecanoyl-[acp] + NAD+ <=> trans-Hexadec-2-enoyl-[acp] + NADH + H+ (R04969, EC 1.3.1.9). Catalysed by enoyl-[acyl-carrier protein] reductase / trans-2-enoyl-CoA reductase (NAD+): A4V09_11595.

Pentose phosphate pathway (Pentose phosphate cycle) (module M00004, complete in this genome):
Step 1: beta-D-Glucose 6-phosphate <=> D-Glucono-1,5-lactone 6-phosphate. beta-D-Glucose 6-phosphate + NADP+ <=> D-Glucono-1,5-lactone 6-phosphate + NADPH + H+ (R02736, EC 1.1.1.363, 1.1.1.49). Catalysed by glucose-6-phosphate 1-dehydrogenase: A4V09_00140. Alternatively: beta-D-Glucose 6-phosphate + NAD+ <=> D-Glucono-1,5-lactone 6-phosphate + NADH + H+ (R10907, EC 1.1.1.363). Catalysed by glucose-6-phosphate 1-dehydrogenase: A4V09_00140.
Step 2: D-Glucono-1,5-lactone 6-phosphate <=> 6-Phospho-D-gluconate. D-Glucono-1,5-lactone 6-phosphate + H2O <=> 6-Phospho-D-gluconate (R02035, EC 3.1.1.31). Catalysed by 6-phosphogluconolactonase: A4V09_00130, A4V09_12340, A4V09_22000.
Step 3: 6-Phospho-D-gluconate <=> D-Ribulose 5-phosphate. 6-Phospho-D-gluconate + NADP+ <=> D-Ribulose 5-phosphate + CO2 + NADPH + H+ (R01528, EC 1.1.1.44). Catalysed by 6-phosphogluconate dehydrogenase: A4V09_00135. Alternatively: 6-Phospho-D-gluconate + NAD+ <=> D-Ribulose 5-phosphate + CO2 + NADH + H+ (R10221, EC 1.1.1.343). Catalysed by 6-phosphogluconate dehydrogenase: A4V09_00135.
Step 4: D-Ribulose 5-phosphate <=> D-Xylulose 5-phosphate (R01529, EC 5.1.3.1). Catalysed by ribulose-phosphate 3-epimerase: A4V09_02630, A4V09_20585.
Step 5: From the product of step 3: D-Ribulose 5-phosphate <=> D-Ribose 5-phosphate. D-Ribose 5-phosphate <=> D-Ribulose 5-phosphate (R01056, EC 5.3.1.6). Catalysed by ribose 5-phosphate isomerase A: A4V09_00125; ribose 5-phosphate isomerase B: A4V09_13375.
Step 6: D-Ribose 5-phosphate + D-Xylulose 5-phosphate <=> Sedoheptulose 7-phosphate + D-Glyceraldehyde 3-phosphate. Sedoheptulose 7-phosphate + D-Glyceraldehyde 3-phosphate <=> D-Ribose 5-phosphate + D-Xylulose 5-phosphate (R01641, EC 2.2.1.1). Catalysed by transketolase: A4V09_01620, A4V09_01625, A4V09_12485, A4V09_12490, A4V09_16560, A4V09_16565, A4V09_16850, A4V09_16855, A4V09_17565, A4V09_17570, A4V09_20570, A4V09_20575.
Step 7: Sedoheptulose 7-phosphate + D-Glyceraldehyde 3-phosphate <=> D-Erythrose 4-phosphate + D-Fructose 6-phosphate (R08575, EC 2.2.1.2). Catalysed by transaldolase: A4V09_16860.
Step 8: D-Erythrose 4-phosphate + D-Xylulose 5-phosphate <=> D-Fructose 6-phosphate + D-Glyceraldehyde 3-phosphate. D-Fructose 6-phosphate + D-Glyceraldehyde 3-phosphate <=> D-Erythrose 4-phosphate + D-Xylulose 5-phosphate (R01067, EC 2.2.1.1). Catalysed by transketolase: A4V09_01620, A4V09_01625, A4V09_12485, A4V09_12490, A4V09_16560, A4V09_16565, A4V09_16850, A4V09_16855, A4V09_17565, A4V09_17570, A4V09_20570, A4V09_20575.
Step 9: D-Fructose 6-phosphate <=> alpha-D-Glucose 6-phosphate. alpha-D-Glucose 6-phosphate <=> D-Fructose 6-phosphate (R13199, EC 5.3.1.9). Catalysed by glucose-6-phosphate isomerase: A4V09_21870.
Step 10: alpha-D-Glucose 6-phosphate <=> beta-D-Glucose 6-phosphate (R02739, EC 5.3.1.9). Catalysed by glucose-6-phosphate isomerase: A4V09_21870.

Valine/isoleucine biosynthesis, pyruvate => valine / 2-oxobutanoate => isoleucine (module M00019, complete in this genome):
Step 1: Pyruvate <=> (S)-2-Acetolactate. (S)-2-Acetolactate + CO2 <=> 2 Pyruvate (R00226, EC 2.2.1.6). Catalysed by acetolactate synthase I/II/III large subunit: A4V09_04165, A4V09_13205; acetolactate synthase I/III small subunit: A4V09_08515, A4V09_13210.
Step 2: (S)-2-Acetolactate <=> 3-Hydroxy-3-methyl-2-oxobutanoic acid (R05071, EC 1.1.1.86). Catalysed by ketol-acid reductoisomerase: A4V09_08510.
Step 3: 3-Hydroxy-3-methyl-2-oxobutanoic acid => (R)-2,3-Dihydroxy-3-methylbutanoate. (R)-2,3-Dihydroxy-3-methylbutanoate + NADP+ <=> 3-Hydroxy-3-methyl-2-oxobutanoic acid + NADPH + H+ (R04440, EC 1.1.1.86). Catalysed by ketol-acid reductoisomerase: A4V09_08510.
  Alternative to steps 2-3: (S)-2-Acetolactate => (R)-2,3-Dihydroxy-3-methylbutanoate. (R)-2,3-Dihydroxy-3-methylbutanoate + NADP+ <=> (S)-2-Acetolactate + NADPH + H+ (R04439, EC 1.1.1.86). Catalysed by ketol-acid reductoisomerase: A4V09_08510.
Step 4: (R)-2,3-Dihydroxy-3-methylbutanoate <=> 3-Methyl-2-oxobutanoic acid. (R)-2,3-Dihydroxy-3-methylbutanoate <=> 3-Methyl-2-oxobutanoic acid + H2O (R04441, EC 4.2.1.9). Catalysed by dihydroxy-acid dehydratase: A4V09_04160, A4V09_20415, A4V09_21795.
Step 5: 3-Methyl-2-oxobutanoic acid <=> L-Valine. L-Valine + 2-Oxoglutarate <=> 3-Methyl-2-oxobutanoic acid + L-Glutamate (R01214, EC 2.6.1.42). Catalysed by branched-chain amino acid aminotransferase: A4V09_11200, A4V09_14785.
Step 6: New starting compound: 2-Oxobutanoate <=> (S)-2-Aceto-2-hydroxybutanoate. Pyruvate + 2-Oxobutanoate <=> (S)-2-Aceto-2-hydroxybutanoate + CO2 (R08648, EC 2.2.1.6). Catalysed by acetolactate synthase I/II/III large subunit: A4V09_04165, A4V09_13205; acetolactate synthase I/III small subunit: A4V09_08515, A4V09_13210.
Step 7: (S)-2-Aceto-2-hydroxybutanoate <=> (R)-3-Hydroxy-3-methyl-2-oxopentanoate (R05069, EC 1.1.1.86). Catalysed by ketol-acid reductoisomerase: A4V09_08510.
Step 8: (R)-3-Hydroxy-3-methyl-2-oxopentanoate => (R)-2,3-Dihydroxy-3-methylpentanoate. (R)-2,3-Dihydroxy-3-methylpentanoate + NADP+ <=> (R)-3-Hydroxy-3-methyl-2-oxopentanoate + NADPH + H+ (R05068, EC 1.1.1.86). Catalysed by ketol-acid reductoisomerase: A4V09_08510.
Step 9: (R)-2,3-Dihydroxy-3-methylpentanoate <=> (S)-3-Methyl-2-oxopentanoic acid. (R)-2,3-Dihydroxy-3-methylpentanoate <=> (S)-3-Methyl-2-oxopentanoic acid + H2O (R05070, EC 4.2.1.9). Catalysed by dihydroxy-acid dehydratase: A4V09_04160, A4V09_20415, A4V09_21795.
Step 10: (S)-3-Methyl-2-oxopentanoic acid <=> L-Isoleucine. L-Isoleucine + 2-Oxoglutarate <=> (S)-3-Methyl-2-oxopentanoic acid + L-Glutamate (R02199, EC 2.6.1.42). Catalysed by branched-chain amino acid aminotransferase: A4V09_11200, A4V09_14785.

Glycolysis (Embden-Meyerhof pathway), glucose => pyruvate (module M00001, complete in this genome):
Step 1: alpha-D-Glucose <=> alpha-D-Glucose 6-phosphate. ATP + alpha-D-Glucose <=> ADP + alpha-D-Glucose 6-phosphate (R01786, EC 2.7.1.2). Catalysed by glucokinase: A4V09_00915, A4V09_03095, A4V09_23130.
Step 2: alpha-D-Glucose 6-phosphate <=> D-Fructose 6-phosphate. Reaction R13199 (A4V09_21870), as in step 9 of module M00004.
Step 3: D-Fructose 6-phosphate <=> D-Fructose 1,6-bisphosphate. ATP + D-Fructose 6-phosphate <=> ADP + D-Fructose 1,6-bisphosphate (R00756, EC 2.7.1.11). Catalysed by 6-phosphofructokinase 1: A4V09_19120; ATP-dependent phosphofructokinase / diphosphate-dependent phosphofructokinase: A4V09_03215, A4V09_10130, A4V09_16885.
Step 4: D-Fructose 1,6-bisphosphate <=> Glycerone phosphate + D-Glyceraldehyde 3-phosphate (R01068, EC 4.1.2.13). Catalysed by fructose-bisphosphate aldolase, class I: A4V09_09260; fructose-bisphosphate aldolase, class II: A4V09_10125, A4V09_14610, A4V09_23415.
Step 5: Glycerone phosphate <=> D-Glyceraldehyde 3-phosphate. D-Glyceraldehyde 3-phosphate <=> Glycerone phosphate (R01015, EC 5.3.1.1). Catalysed by triosephosphate isomerase (TIM): A4V09_03940, A4V09_20595.
Step 6: D-Glyceraldehyde 3-phosphate <=> 3-Phospho-D-glyceroyl phosphate. D-Glyceraldehyde 3-phosphate + Orthophosphate + NAD+ <=> 3-Phospho-D-glyceroyl phosphate + NADH + H+ (R01061, EC 1.2.1.12). Catalysed by glyceraldehyde 3-phosphate dehydrogenase (phosphorylating): A4V09_03930.
Step 7: 3-Phospho-D-glyceroyl phosphate <=> 3-Phospho-D-glycerate. ATP + 3-Phospho-D-glycerate <=> ADP + 3-Phospho-D-glyceroyl phosphate (R01512, EC 2.7.2.3). Catalysed by phosphoglycerate kinase: A4V09_03935.
Step 8: 3-Phospho-D-glycerate <=> 2-Phospho-D-glycerate. 2-Phospho-D-glycerate <=> 3-Phospho-D-glycerate (R01518, EC 5.4.2.12). Catalysed by 2,3-bisphosphoglycerate-independent phosphoglycerate mutase: A4V09_03970; 2,3-bisphosphoglycerate-independent phosphoglycerate mutase: A4V09_22765.
Step 9: 2-Phospho-D-glycerate <=> Phosphoenolpyruvate. 2-Phospho-D-glycerate <=> Phosphoenolpyruvate + H2O (R00658, EC 4.2.1.11). Catalysed by enolase 1/2/3: A4V09_04010.
Step 10: Phosphoenolpyruvate <=> Pyruvate. ATP + Pyruvate <=> ADP + Phosphoenolpyruvate (R00200, EC 2.7.1.40). Catalysed by pyruvate kinase: A4V09_12325.

Cobalamin biosynthesis, cobyrinate a,c-diamide => cobalamin (module M00122, complete in this genome):
Step 1: Cob(II)yrinate a,c diamide <=> Adenosyl cobyrinate a,c diamide. 2 ATP + 2 Cob(II)yrinate a,c diamide + [Reduced NADPH---hemoprotein reductase] <=> 2 Triphosphate + 2 Adenosyl cobyrinate a,c diamide + [Oxidized NADPH---hemoprotein reductase] (R12184, EC 2.5.1.17). Catalysed by cob(I)alamin adenosyltransferase: A4V09_22710.
Step 2: Adenosyl cobyrinate a,c diamide <=> Adenosyl cobyrinate hexaamide. Adenosyl cobyrinate a,c diamide + 4 L-Glutamine + 4 ATP + 4 H2O <=> Adenosyl cobyrinate hexaamide + 4 L-Glutamate + 4 Orthophosphate + 4 ADP (R05225, EC 6.3.5.10). Catalysed by adenosylcobyric acid synthase: A4V09_05595.
Step 3: Adenosyl cobyrinate hexaamide <=> Adenosyl cobinamide. ATP + Adenosyl cobyrinate hexaamide + (R)-1-Aminopropan-2-ol <=> ADP + Orthophosphate + Adenosyl cobinamide (R07302, EC 6.3.1.10). Catalysed by adenosylcobinamide-phosphate synthase: A4V09_05585.
Step 4: Adenosyl cobinamide <=> Adenosyl cobinamide phosphate. Adenosyl cobinamide + ATP <=> Adenosyl cobinamide phosphate + ADP (R05221, EC 2.7.1.156). Catalysed by adenosylcobinamide kinase / adenosylcobinamide-phosphate guanylyltransferase: A4V09_05565. Alternatively: Adenosyl cobinamide + GTP <=> Adenosyl cobinamide phosphate + GDP (R06558, EC 2.7.1.156). Catalysed by adenosylcobinamide kinase / adenosylcobinamide-phosphate guanylyltransferase: A4V09_05565.
  Alternative to steps 3-4: Adenosyl cobyrinate hexaamide <=> Adenosyl cobinamide phosphate. Adenosyl cobyrinate hexaamide + D-1-Aminopropan-2-ol O-phosphate + ATP <=> Adenosyl cobinamide phosphate + ADP + Orthophosphate (R06529, EC 6.3.1.10). Catalysed by adenosylcobinamide-phosphate synthase: A4V09_05585.
Step 5: Adenosyl cobinamide phosphate <=> Adenosine-GDP-cobinamide. Adenosyl cobinamide phosphate + GTP <=> Adenosine-GDP-cobinamide + Diphosphate (R05222, EC 2.7.7.62). Catalysed by adenosylcobinamide kinase / adenosylcobinamide-phosphate guanylyltransferase: A4V09_05565.
Step 6: New starting compound: Dimethylbenzimidazole <=> N1-(5-Phospho-alpha-D-ribosyl)-5,6-dimethylbenzimidazole. Nicotinate D-ribonucleotide + Dimethylbenzimidazole <=> Nicotinate + N1-(5-Phospho-alpha-D-ribosyl)-5,6-dimethylbenzimidazole + H+ (R04148, EC 2.4.2.21). Catalysed by nicotinate-nucleotide--dimethylbenzimidazole phosphoribosyltransferase: A4V09_05560.
Step 7: N1-(5-Phospho-alpha-D-ribosyl)-5,6-dimethylbenzimidazole <=> alpha-Ribazole. N1-(5-Phospho-alpha-D-ribosyl)-5,6-dimethylbenzimidazole + H2O <=> alpha-Ribazole + Orthophosphate (R04594, EC 3.1.3.73). Catalysed by alpha-ribazole phosphatase: A4V09_05580.
Step 8: Adenosine-GDP-cobinamide + alpha-Ribazole <=> Cobamide coenzyme. Cobamide coenzyme + GMP <=> Adenosine-GDP-cobinamide + alpha-Ribazole (R05223, EC 2.7.8.26). Catalysed by adenosylcobinamide-GDP ribazoletransferase: A4V09_05570.

Lysine biosynthesis, DAP aminotransferase pathway, aspartate => lysine (module M00527, complete in this genome):
Step 1: L-Aspartate <=> 4-Phospho-L-aspartate. ATP + L-Aspartate <=> ADP + 4-Phospho-L-aspartate (R00480, EC 2.7.2.4). Catalysed by aspartate kinase: A4V09_04950, A4V09_12110.
Step 2: 4-Phospho-L-aspartate <=> L-Aspartate 4-semialdehyde. L-Aspartate 4-semialdehyde + Orthophosphate + NADP+ <=> 4-Phospho-L-aspartate + NADPH + H+ (R02291, EC 1.2.1.11). Catalysed by aspartate-semialdehyde dehydrogenase: A4V09_04395.
Step 3: L-Aspartate 4-semialdehyde <=> (2S,4S)-4-Hydroxy-2,3,4,5-tetrahydrodipicolinate. L-Aspartate 4-semialdehyde + Pyruvate <=> (2S,4S)-4-Hydroxy-2,3,4,5-tetrahydrodipicolinate + H2O (R10147, EC 4.3.3.7). Catalysed by 4-hydroxy-tetrahydrodipicolinate synthase: A4V09_07680, A4V09_22715.
Step 4: (2S,4S)-4-Hydroxy-2,3,4,5-tetrahydrodipicolinate <=> 2,3,4,5-Tetrahydrodipicolinate. 2,3,4,5-Tetrahydrodipicolinate + NAD+ + H2O <=> (2S,4S)-4-Hydroxy-2,3,4,5-tetrahydrodipicolinate + NADH + H+ (R04198, EC 1.17.1.8). Catalysed by 4-hydroxy-tetrahydrodipicolinate reductase: A4V09_22720. Alternatively: 2,3,4,5-Tetrahydrodipicolinate + NADP+ + H2O <=> (2S,4S)-4-Hydroxy-2,3,4,5-tetrahydrodipicolinate + NADPH + H+ (R04199, EC 1.17.1.8). Catalysed by 4-hydroxy-tetrahydrodipicolinate reductase: A4V09_22720.
Step 5: 2,3,4,5-Tetrahydrodipicolinate <=> LL-2,6-Diaminoheptanedioate. LL-2,6-Diaminoheptanedioate + 2-Oxoglutarate <=> 2,3,4,5-Tetrahydrodipicolinate + L-Glutamate + H2O (R07613, EC 2.6.1.83). Catalysed by LL-diaminopimelate aminotransferase: A4V09_20160.
Step 6: LL-2,6-Diaminoheptanedioate <=> meso-2,6-Diaminoheptanedioate (R02735, EC 5.1.1.7). Catalysed by diaminopimelate epimerase: A4V09_01505, A4V09_23485.
Step 7: meso-2,6-Diaminoheptanedioate <=> L-Lysine. meso-2,6-Diaminoheptanedioate <=> L-Lysine + CO2 (R00451, EC 4.1.1.20). Catalysed by diaminopimelate decarboxylase: A4V09_03125, A4V09_12275.

Gluconeogenesis, oxaloacetate => fructose-6P (module M00003, complete in this genome):
Step 1: Oxaloacetate <=> Phosphoenolpyruvate. ATP + Oxaloacetate <=> ADP + Phosphoenolpyruvate + CO2 (R00341, EC 4.1.1.49). Catalysed by phosphoenolpyruvate carboxykinase (ATP): A4V09_08415.
Step 2: Phosphoenolpyruvate <=> 2-Phospho-D-glycerate. Reaction R00658 (A4V09_04010), as in step 9 of module M00001.
Step 3: 2-Phospho-D-glycerate <=> 3-Phospho-D-glycerate. Reaction R01518 (A4V09_03970, A4V09_22765), as in step 8 of module M00001.
Step 4: 3-Phospho-D-glycerate <=> 3-Phospho-D-glyceroyl phosphate. Reaction R01512 (A4V09_03935), as in step 7 of module M00001.
Step 5: 3-Phospho-D-glyceroyl phosphate <=> D-Glyceraldehyde 3-phosphate. Reaction R01061 (A4V09_03930), as in step 6 of module M00001.
Step 6: D-Glyceraldehyde 3-phosphate <=> Glycerone phosphate. Reaction R01015 (A4V09_03940, A4V09_20595), as in step 5 of module M00001.
Step 7: Glycerone phosphate + D-Glyceraldehyde 3-phosphate <=> D-Fructose 1,6-bisphosphate. Reaction R01068 (A4V09_09260, A4V09_10125, A4V09_14610, A4V09_23415), as in step 4 of module M00001.
Step 8: D-Fructose 1,6-bisphosphate <=> D-Fructose 6-phosphate. D-Fructose 1,6-bisphosphate + H2O <=> D-Fructose 6-phosphate + Orthophosphate (R00762, EC 3.1.3.11). Catalysed by fructose-1,6-bisphosphatase III: A4V09_09705.

Tryptophan biosynthesis, chorismate => tryptophan (module M00023, complete in this genome):
Step 1: Chorismate <=> Anthranilate. Chorismate + Ammonia <=> Anthranilate + Pyruvate + H2O (R00985, EC 4.1.3.27). Catalysed by anthranilate synthase component I: A4V09_05840; anthranilate synthase/phosphoribosyltransferase: A4V09_23850. Alternatively: Chorismate + L-Glutamine <=> Anthranilate + Pyruvate + L-Glutamate (R00986, EC 4.1.3.27). Catalysed by anthranilate synthase component I: A4V09_05840; anthranilate synthase/phosphoribosyltransferase: A4V09_23850.
Step 2: Anthranilate <=> N-(5-Phospho-D-ribosyl)anthranilate. N-(5-Phospho-D-ribosyl)anthranilate + Diphosphate <=> Anthranilate + 5-Phospho-alpha-D-ribose 1-diphosphate (R01073, EC 2.4.2.18). Catalysed by anthranilate synthase/phosphoribosyltransferase: A4V09_23850.
Step 3: N-(5-Phospho-D-ribosyl)anthranilate <=> 1-(2-Carboxyphenylamino)-1-deoxy-D-ribulose 5-phosphate (R03509, EC 5.3.1.24). Catalysed by phosphoribosylanthranilate isomerase: A4V09_05855.
Step 4: 1-(2-Carboxyphenylamino)-1-deoxy-D-ribulose 5-phosphate <=> Indoleglycerol phosphate. 1-(2-Carboxyphenylamino)-1-deoxy-D-ribulose 5-phosphate <=> Indoleglycerol phosphate + CO2 + H2O (R03508, EC 4.1.1.48). Catalysed by indole-3-glycerol phosphate synthase: A4V09_05850.
Step 5: Indoleglycerol phosphate <=> L-Tryptophan. L-Serine + Indoleglycerol phosphate <=> L-Tryptophan + D-Glyceraldehyde 3-phosphate + H2O (R02722, EC 4.2.1.20). Catalysed by tryptophan synthase alpha chain: A4V09_05865; tryptophan synthase beta chain: A4V09_05860; tryptophan synthase beta chain: A4V09_04335, A4V09_10055.

De novo pyrimidine biosynthesis, glutamine (+ PRPP) => UMP (module M00051, complete in this genome):
Step 1: L-Glutamine <=> Carbamoyl phosphate. 2 ATP + L-Glutamine + HCO3- + H2O <=> 2 ADP + Orthophosphate + L-Glutamate + Carbamoyl phosphate (R00575, EC 6.3.5.5). Catalysed by carbamoyl-phosphate synthase large subunit: A4V09_02550, A4V09_04650, A4V09_17295; carbamoyl-phosphate synthase small subunit: A4V09_02545.
Step 2: Carbamoyl phosphate <=> N-Carbamoyl-L-aspartate. Carbamoyl phosphate + L-Aspartate <=> Orthophosphate + N-Carbamoyl-L-aspartate (R01397, EC 2.1.3.2). Catalysed by aspartate carbamoyltransferase catalytic subunit: A4V09_04875; aspartate carbamoyltransferase regulatory subunit: A4V09_04880.
Step 3: N-Carbamoyl-L-aspartate <=> (S)-Dihydroorotate. (S)-Dihydroorotate + H2O <=> N-Carbamoyl-L-aspartate (R01993, EC 3.5.2.3). Catalysed by dihydroorotase: A4V09_11010.
Step 4: (S)-Dihydroorotate <=> Orotate. (S)-Dihydroorotate + NAD+ <=> Orotate + H+ + NADH (R01869, EC 1.3.1.14). Catalysed by dihydroorotate dehydrogenase electron transfer subunit: A4V09_11000; dihydroorotate dehydrogenase (NAD+) catalytic subunit: A4V09_10995.
Step 5: Orotate + 5-Phospho-alpha-D-ribose 1-diphosphate <=> Orotidine 5'-phosphate. Orotidine 5'-phosphate + Diphosphate <=> Orotate + 5-Phospho-alpha-D-ribose 1-diphosphate (R01870, EC 2.4.2.10). Catalysed by orotate phosphoribosyltransferase: A4V09_10990.
Step 6: Orotidine 5'-phosphate <=> UMP. Orotidine 5'-phosphate <=> UMP + CO2 (R00965, EC 4.1.1.23). Catalysed by orotidine-5'-phosphate decarboxylase: A4V09_11005.

Adenine ribonucleotide degradation, AMP => Urate (module M00958, complete in this genome):
Step 1: AMP <=> IMP. Reaction R00181. No gene is listed for this step.
Step 2: IMP <=> Inosine. IMP + H2O <=> Inosine + Orthophosphate (R01126, EC 3.1.3.5). Catalysed by 5'-nucleotidase / UDP-sugar diphosphatase: A4V09_22510.
Step 3: From the substrate of step 1: AMP <=> Adenosine. AMP + H2O <=> Adenosine + Orthophosphate (R00183, EC 3.1.3.5). Catalysed by 5'-nucleotidase / UDP-sugar diphosphatase: A4V09_22510.
Step 4: Adenosine <=> Inosine. Adenosine + H2O <=> Inosine + Ammonia (R01560, EC 3.5.4.4). Catalysed by adenosine deaminase: A4V09_10070; purine-nucleoside/S-methyl-5'-thioadenosine phosphorylase / adenosine deaminase: A4V09_05365.
Step 5: Inosine <=> Hypoxanthine. Inosine + Orthophosphate <=> Hypoxanthine + alpha-D-Ribose 1-phosphate (R01863, EC 2.4.2.1). Catalysed by purine-nucleoside phosphorylase: A4V09_00425; purine-nucleoside/S-methyl-5'-thioadenosine phosphorylase / adenosine deaminase: A4V09_05365.
Step 6: Hypoxanthine <=> Xanthine. Hypoxanthine + NAD+ + H2O <=> Xanthine + NADH + H+ (R01768, EC 1.17.1.4). Catalysed by xanthine dehydrogenase molybdenum-binding subunit: A4V09_03605; xanthine dehydrogenase FAD-binding subunit: A4V09_03610; xanthine dehydrogenase iron-sulfur-binding subunit: A4V09_03615.
Step 7: Xanthine <=> Urate. Xanthine + NAD+ + H2O <=> Urate + NADH + H+ (R02103, EC 1.17.1.4). Catalysed by xanthine dehydrogenase molybdenum-binding subunit: A4V09_03605; xanthine dehydrogenase FAD-binding subunit: A4V09_03610; xanthine dehydrogenase iron-sulfur-binding subunit: A4V09_03615.

Ornithine biosynthesis, glutamate => ornithine (module M00028, complete in this genome):
Step 1: L-Glutamate <=> N-Acetyl-L-glutamate. Acetyl-CoA + L-Glutamate <=> CoA + N-Acetyl-L-glutamate (R00259, EC 2.3.1.1). Catalysed by glutamate N-acetyltransferase / amino-acid N-acetyltransferase: A4V09_13465; N-acetylglutamate synthase: A4V09_15660.
Step 2: N-Acetyl-L-glutamate <=> N-Acetyl-L-glutamate 5-phosphate. ATP + N-Acetyl-L-glutamate <=> ADP + N-Acetyl-L-glutamate 5-phosphate (R02649, EC 2.7.2.8). Catalysed by acetylglutamate kinase: A4V09_13460.
Step 3: N-Acetyl-L-glutamate 5-phosphate <=> N-Acetyl-L-glutamate 5-semialdehyde. N-Acetyl-L-glutamate 5-semialdehyde + Orthophosphate + NADP+ <=> N-Acetyl-L-glutamate 5-phosphate + NADPH + H+ (R03443, EC 1.2.1.38). Catalysed by N-acetyl-gamma-glutamyl-phosphate reductase: A4V09_13470.
Step 4: N-Acetyl-L-glutamate 5-semialdehyde <=> N-Acetylornithine. N-Acetylornithine + 2-Oxoglutarate <=> N-Acetyl-L-glutamate 5-semialdehyde + L-Glutamate (R02283, EC 2.6.1.11). Catalysed by acetylornithine/N-succinyldiaminopimelate aminotransferase: A4V09_13455.
Step 5: N-Acetylornithine <=> L-Ornithine. N-Acetylornithine + L-Glutamate <=> L-Ornithine + N-Acetyl-L-glutamate (R02282, EC 2.3.1.35). Catalysed by glutamate N-acetyltransferase / amino-acid N-acetyltransferase: A4V09_13465.

Glucuronate degradation, glucuronate => pyruvate + glyceraldehyde-3P (module M00061, complete in this genome):
Step 1: D-Glucuronate <=> D-Fructuronate (R01482, EC 5.3.1.12). Catalysed by glucuronate isomerase: A4V09_11495.
Step 2: D-Fructuronate <=> D-Mannonate. D-Mannonate + NAD+ <=> D-Fructuronate + NADH + H+ (R02454, EC 1.1.1.57). Catalysed by fructuronate reductase: A4V09_16445.
Step 3: D-Mannonate <=> 2-Dehydro-3-deoxy-D-gluconate. D-Mannonate <=> 2-Dehydro-3-deoxy-D-gluconate + H2O (R05606, EC 4.2.1.8). Catalysed by mannonate dehydratase: A4V09_16440; mannonate dehydratase: A4V09_03435.
Step 4: 2-Dehydro-3-deoxy-D-gluconate <=> 2-Dehydro-3-deoxy-6-phospho-D-gluconate. ATP + 2-Dehydro-3-deoxy-D-gluconate <=> ADP + 2-Dehydro-3-deoxy-6-phospho-D-gluconate (R01541, EC 2.7.1.45). Catalysed by 2-dehydro-3-deoxygluconokinase: A4V09_02755, A4V09_02760.
Step 5: 2-Dehydro-3-deoxy-6-phospho-D-gluconate <=> Pyruvate + D-Glyceraldehyde 3-phosphate. 2-Dehydro-3-deoxy-6-phospho-D-gluconate <=> D-Glyceraldehyde 3-phosphate + Pyruvate (R05605, EC 4.1.2.14). Catalysed by 2-dehydro-3-deoxyphosphogluconate aldolase / (4S)-4-hydroxy-2-oxoglutarate aldolase: A4V09_02750.

NAD biosynthesis, aspartate => quinolinate => NAD (module M00115, complete in this genome):
Step 1: L-Aspartate <=> Iminoaspartate. L-Aspartate + Oxygen <=> Iminoaspartate + Hydrogen peroxide (R00481, EC 1.4.3.16). Catalysed by L-aspartate oxidase: A4V09_00390.
Step 2: Iminoaspartate <=> Quinolinate. Quinolinate + 2 H2O + Orthophosphate <=> Iminoaspartate + Glycerone phosphate (R04292, EC 2.5.1.72). Catalysed by quinolinate synthase: A4V09_00385.
Step 3: Quinolinate <=> Nicotinate D-ribonucleotide. Nicotinate D-ribonucleotide + Diphosphate + CO2 <=> Quinolinate + 5-Phospho-alpha-D-ribose 1-diphosphate (R03348, EC 2.4.2.19). Catalysed by nicotinate-nucleotide pyrophosphorylase (carboxylating): A4V09_00395.
Step 4: Nicotinate D-ribonucleotide <=> Deamino-NAD+. ATP + Nicotinate D-ribonucleotide <=> Diphosphate + Deamino-NAD+ (R03005, EC 2.7.7.18). Catalysed by nicotinate-nucleotide adenylyltransferase: A4V09_06490.
Step 5: Deamino-NAD+ <=> NAD+. ATP + Deamino-NAD+ + L-Glutamine + H2O <=> AMP + Diphosphate + NAD+ + L-Glutamate (R00257, EC 6.3.5.1). Catalysed by NAD+ synthase (glutamine-hydrolysing): A4V09_16030.

Galacturonate degradation, bacteria, galacturonate => pyruvate + glyceraldehyde-3P (module M00631, complete in this genome):
Step 1: D-Galacturonate <=> D-Tagaturonate (R01983, EC 5.3.1.12). Catalysed by glucuronate isomerase: A4V09_11495.
Step 2: D-Tagaturonate <=> D-Altronate. D-Altronate + NAD+ <=> D-Tagaturonate + NADH + H+ (R02555, EC 1.1.1.58). Catalysed by tagaturonate reductase: A4V09_11525, A4V09_13945.
Step 3: D-Altronate <=> 2-Dehydro-3-deoxy-D-gluconate. D-Altronate <=> 2-Dehydro-3-deoxy-D-gluconate + H2O (R01540, EC 4.2.1.7). Catalysed by altronate hydrolase: A4V09_11520, A4V09_13940.
Step 4: 2-Dehydro-3-deoxy-D-gluconate <=> 2-Dehydro-3-deoxy-6-phospho-D-gluconate. Reaction R01541 (A4V09_02755, A4V09_02760), as in step 4 of module M00061.
Step 5: 2-Dehydro-3-deoxy-6-phospho-D-gluconate <=> Pyruvate + D-Glyceraldehyde 3-phosphate. Reaction R05605 (A4V09_02750), as in step 5 of module M00061.

C1-unit interconversion, prokaryotes (module M00140, complete in this genome):
Step 1: Tetrahydrofolate <=> 5,10-Methylenetetrahydrofolate. 5,10-Methylenetetrahydrofolate + Glycine + H2O <=> Tetrahydrofolate + L-Serine (R00945, EC 2.1.2.1). Catalysed by glycine hydroxymethyltransferase: A4V09_16325.
Step 2: 5,10-Methylenetetrahydrofolate <=> 5,10-Methenyltetrahydrofolate. 5,10-Methylenetetrahydrofolate + NADP+ <=> 5,10-Methenyltetrahydrofolate + NADPH (R01220, EC 1.5.1.5). Catalysed by methylenetetrahydrofolate dehydrogenase (NADP+) / methenyltetrahydrofolate cyclohydrolase: A4V09_05500.
